# Cardiolipin Biosynthesis CL(18:1(11Z)/18:2(9Z,12Z)/22:0/22:0) (SMP0081815, PW082831)

Organism: Arabidopsis thaliana
Category: Metabolic

## Summary
Cardiolipin (CL) is an important component of the inner mitochondrial membrane, and it is essential for the optimal function of numerous enzymes that are involved in mitochondrial energy metabolism (Wikipedia). Cardiolipin biosynthesis occurs mainly in the mitochondria. All membrane-localized enzymes are coloured dark green in the image. First, dihydroxyacetone phosphate (or glycerone phosphate) from glycolysis is used by the chloroplastic enzyme glycerol-3-phosphate dehydrogenase [NAD(+)] to synthesize sn-glycerol 3-phosphate. Second, the mitochondrial enzyme glycerol-3-phosphate acyltransferase esterifies an acyl-group to the sn-1 position of sn-glycerol 3-phosphate to form 1-acyl-sn-glycerol 3-phosphate (lysophosphatidic acid or LPA). Third, the enzyme 1-acyl-sn-glycerol-3-phosphate acyltransferase converts LPA into phosphatidic acid (PA or 1,2-diacyl-sn-glycerol 3-phosphate) by esterifying an acyl-group to the sn-2 position of the glycerol backbone. PA is then transferred to the inner mitochondrial membrane to continue cardiolipin synthesis. Fourth, magnesium-dependent phosphatidate cytidylyltransferase catalyzes the conversion of PA into CDP-diacylglycerol. Fifth, CDP-diacylglycerol--glycerol-3-phosphate 3-phosphatidyltransferase synthesizes phosphatidylglycerophosphate (PGP). Sixth, phosphatidylglycerophosphatase and protein-tyrosine phosphatase dephosphorylates PGP to form phosphatidylglycerol (PG). Last, cardiolipin synthase catalyzes the synthesis of cardiolipin by transferring a phosphatidyl group from a second CDP-diacylglycerol to PG. It requires a divalent metal cation cofactor.

## Proteins
Cardiolipin synthase (CMP-forming), mitochondrial (CLS, Q93YW7); Phosphatidate cytidylyltransferase 1 (CDS1, O04928); 1-acyl-sn-glycerol-3-phosphate acyltransferase 3 (LPAT3, Q9SYC8); Putative dual specificity protein phosphatase DSP8 (AT2G35680, Q9ZQP1); glycerol-3-phosphate acyltransferase 1 (GPAT1, Q9SHJ5); CDP-diacylglycerol--glycerol-3-phosphate 3-phosphatidyltransferase 1, chloroplastic (PGP1, O80952); Glycerol-3-phosphate dehydrogenase [NAD(+)] 1, chloroplastic (DHAPRD, Q9SCX9)

## Metabolites
CDP-DG(18:1(11Z)/18:2(9Z,12Z)); CDP-DG(22:0/22:0); CL(18:1(11Z)/18:2(9Z,12Z)/22:0/22:0); Coenzyme A; Cytidine monophosphate; Cytidine triphosphate; Dihydroxyacetone phosphate; Glycerol 3-phosphate; Hydrogen Ion; LPA(18:1(11Z)/0:0); Linoleoyl-CoA; NAD; NADH; PA(18:1(11Z)/18:2(9Z,12Z)); PG(18:1(11Z)/18:2(9Z,12Z)); PGP(18:1(11Z)/18:2(9Z,12Z)); Phosphate; Pyrophosphate; Water; cis-Vaccenoyl-CoA

## Reactions
1. NADH + Dihydroxyacetone phosphate + Hydrogen Ion => NAD + Glycerol 3-phosphate; enzyme: Glycerol-3-phosphate dehydrogenase [NAD(+)], chloroplastic (DHAPRD)
2. Glycerol 3-phosphate + cis-Vaccenoyl-CoA => Coenzyme A + LPA(18:1(11Z)/0:0); enzyme: glycerol-3-phosphate acyltransferase 1 (GPAT1)
3. Linoleoyl-CoA + LPA(18:1(11Z)/0:0) => Coenzyme A + PA(18:1(11Z)/18:2(9Z,12Z)); enzyme: 1-acyl-sn-glycerol-3-phosphate acyltransferase 3 (LPAT3)
4. Transport: PA(18:1(11Z)/18:2(9Z,12Z)) [Mitochondrial Outer Membrane] => PA(18:1(11Z)/18:2(9Z,12Z)) [Mitochondrial Inner Membrane]
5. PA(18:1(11Z)/18:2(9Z,12Z)) + Cytidine triphosphate => CDP-DG(18:1(11Z)/18:2(9Z,12Z)) + Pyrophosphate; enzyme: Phosphatidate cytidylyltransferase 1 (CDS1); EC 2.7.7.41
6. CDP-DG(18:1(11Z)/18:2(9Z,12Z)) + Glycerol 3-phosphate => Cytidine monophosphate + PGP(18:1(11Z)/18:2(9Z,12Z)); enzyme: CDP-diacylglycerol--glycerol-3-phosphate 3-phosphatidyltransferase 1, chloroplastic (PGP1); EC 2.7.8.5
7. PGP(18:1(11Z)/18:2(9Z,12Z)) + Water => PG(18:1(11Z)/18:2(9Z,12Z)) + Phosphate; enzyme: Putative dual specificity protein phosphatase DSP8 (AT2G35680)
8. PG(18:1(11Z)/18:2(9Z,12Z)) + CDP-DG(22:0/22:0) => Cytidine monophosphate + CL(18:1(11Z)/18:2(9Z,12Z)/22:0/22:0); enzyme: Cardiolipin synthase (CMP-forming), mitochondrial (CLS)

## Linked pathways
Glycolysis via Dihydroxyacetone phosphate